UTP and CTP dephosphorylation I in an organism or community that the file does not name
Subsystem of YL27 (AGStecher/OMM12-Resource), a genome-scale metabolic model of an organism or community that the file does not name. It holds 18 reactions and 4 genes.

1. ATP phosphohydrolase (protein-secreting), EC 7.1.2.2, 3.6.3.14
   H2O + ATP -> H+ + ADP + Phosphate  (cytosol)
   Genes: QQR08470_1 and QQR08475_1
   KEGG R00086; MetaNetX MNXR96131

2. Adenosine 5'-monophosphate phosphohydrolase, EC 3.1.3.5
   H2O + AMP -> Phosphate + Adenosine  (cytosol)
   Genes: QQR09555_1
   KEGG R00183; MetaNetX MNXR102037

3. Cytidine-5'-monophosphate phosphohydrolase, EC 3.1.3.5
   H2O + CMP -> Phosphate + Cytidine  (cytosol)
   Genes: QQR09555_1
   KEGG R00511; MetaNetX MNXR102034

4. UTP:ammonia ligase(ADP-forming), EC 6.3.4.2
   ATP + NH3 + UTP -> 2 H+ + ADP + Phosphate + CTP  (cytosol)
   Genes: QQR07949_1
   KEGG R00571; MetaNetX MNXR96944

5. UTP:L-glutamine amido-ligase (ADP-forming), EC 6.3.4.2
   H2O + ATP + L-Glutamine + UTP -> 2 H+ + ADP + Phosphate + L-Glutamate + CTP  (cytosol)
   Genes: QQR07949_1
   KEGG R00573; MetaNetX MNXR96945

6. Uridine 5'-monophosphate phosphohydrolase, EC 3.1.3.5
   H2O + UMP -> Phosphate + Uridine  (cytosol)
   Genes: QQR09555_1
   KEGG R00963; MetaNetX MNXR102032

7. Inosine 5'-monophosphate phosphohydrolase, EC 3.1.3.5
   H2O + IMP -> Phosphate + Inosine  (cytosol)
   Genes: QQR09555_1
   KEGG R01126; MetaNetX MNXR102030

8. Guanosine 5'-monophosphate phosphohydrolase, EC 3.1.3.5
   H2O + GMP -> Phosphate + Guanosine  (cytosol)
   Genes: QQR09555_1
   KEGG R01227; MetaNetX MNXR100381

9. Thymidylate 5'-phosphohydrolase, EC 3.1.3.5
   H2O + dTMP -> Phosphate + Thymidine  (cytosol)
   Genes: QQR09555_1
   KEGG R01569; MetaNetX MNXR102035

10. 2'-Deoxycytidine 5'-monophosphate phosphohydrolase, EC 3.1.3.5
   H2O + dCMP -> Phosphate + Deoxycytidine  (cytosol)
   Genes: QQR09555_1
   KEGG R01664; MetaNetX MNXR102033

11. 2'-Deoxyguanosine 5'-monophosphate phosphohydrolase, EC 3.1.3.5
   H2O + dGMP -> Phosphate + Deoxyguanosine  (cytosol)
   Genes: QQR09555_1
   KEGG R01968; MetaNetX MNXR102038

12. 2'-Deoxyadenosine 5'-monophosphate phosphohydrolase, EC 3.1.3.5
   H2O + dAMP -> Phosphate + Deoxyadenosine  (cytosol)
   Genes: QQR09555_1
   KEGG R02088; MetaNetX MNXR102036

13. 2'-Deoxyuridine 5'-monophosphate phosphohydrolase, EC 3.1.3.5
   H2O + dUMP -> Phosphate + Deoxyuridine  (cytosol)
   Genes: QQR09555_1
   KEGG R02102; MetaNetX MNXR102028

14. Nicotinamide ribonucleotide phosphohydrolase, EC 3.1.3.5
   H2O + Nicotinamide ribonucleotide -> Phosphate + N-Ribosylnicotinamide  (cytosol)
   Genes: QQR09555_1
   KEGG R02323; MetaNetX MNXR101970

15. Xanthosine 5'-phosphate phosphohydrolase, EC 3.1.3.5
   H2O + XMP -> Phosphate + Xanthosine  (cytosol)
   Genes: QQR09555_1
   KEGG R02719; MetaNetX MNXR102029

16. Nicotinate D-ribonucleotide phosphohydrolase, EC 3.1.3.5
   H2O + Nicotinate ribonucleotide -> Phosphate + Nicotinate D-ribonucleoside  (cytosol)
   Genes: QQR09555_1
   KEGG R03346; MetaNetX MNXR102027

17. 5'-ribonucleotide phosphohydrolase, EC 3.1.3.5
   H2O + 5'-Ribonucleotide -> H+ + Phosphate + Ribonucleoside  (cytosol)
   Genes: QQR09555_1
   KEGG R07297; MetaNetX MNXR110972

18. 5'-nucleotidase (dIMP), EC 3.1.3.5
   H2O + dIMP -> Phosphate + Deoxyinosine  (cytosol)
   Genes: QQR09555_1

Genes: QQR08470_1, QQR08475_1, QQR09555_1, QQR07949_1